# Metabolic pathways - Chryseobacterium sp. POL2 (part 2 of 3)
KEGG pathway chrp01100
Organism: Chryseobacterium sp. POL2 (Prokaryotes > Bacteria > Bacteroidota > Chryseobacterium)
The steps and any description are KEGG's general ones. This genome's genes are matched to them by orthology.
Only part of this genome's gene assignments is listed here.

Tetrahydrobiopterin biosynthesis, GTP => BH4 (module M00842, partly present):
5. 7,8-Dihydroneopterin 3'-triphosphate <=> 6-Pyruvoyltetrahydropterin. 7,8-Dihydroneopterin 3'-triphosphate <=> 6-Pyruvoyltetrahydropterin + Triphosphate (R04286, EC 4.2.3.12). Catalysed by 6-pyruvoyltetrahydropterin/6-carboxytetrahydropterin synthase: queD (G6R40_05255).
6. 6-Pyruvoyltetrahydropterin <=> Tetrahydrobiopterin. Reaction R08208.

Deoxyribonucleotide biosynthesis, ADP/GDP/CDP/UDP => dATP/dGTP/dCTP/dUTP (module M00053, partly present):
1. ADP <=> dADP. Reaction R02017.
2. dADP <=> dATP. ATP + dADP <=> ADP + dATP (R01137, EC 2.7.4.6). Catalysed by nucleoside-diphosphate kinase: G6R40_14410.
3. New starting compound: GDP <=> dGDP. Reaction R02019.
4. dGDP <=> dGTP. ATP + dGDP <=> ADP + dGTP (R01857, EC 2.7.4.6). Catalysed by nucleoside-diphosphate kinase: G6R40_14410.
5. New starting compound: CDP <=> dCDP. Reaction R02024.
6. dCDP <=> dCTP. ATP + dCDP <=> ADP + dCTP (R02326, EC 2.7.4.6). Catalysed by nucleoside-diphosphate kinase: G6R40_14410.
7. New starting compound: UDP <=> dUDP. Reaction R02018.
8. dUDP <=> dUTP. ATP + dUDP <=> ADP + dUTP (R02331, EC 2.7.4.6). Catalysed by nucleoside-diphosphate kinase: G6R40_14410.

UDP-MurNAc biosynthesis, Fru-6P => UDP-MurNAc (module M00995, partly present):
1. D-Fructose 6-phosphate <=> D-Glucosamine 6-phosphate. L-Glutamine + D-Fructose 6-phosphate <=> L-Glutamate + D-Glucosamine 6-phosphate (R00768, EC 2.6.1.16). Catalysed by glutamine---fructose-6-phosphate transaminase (isomerizing): glmS (G6R40_07170).
2. D-Glucosamine 6-phosphate <=> alpha-D-Glucosamine 1-phosphate. Reaction R02060.
3. alpha-D-Glucosamine 1-phosphate <=> N-Acetyl-alpha-D-glucosamine 1-phosphate. Reaction R05332.
4. N-Acetyl-alpha-D-glucosamine 1-phosphate <=> UDP-N-acetyl-alpha-D-glucosamine. Reaction R00416.
5. UDP-N-acetyl-alpha-D-glucosamine <=> UDP-N-acetyl-3-(1-carboxyvinyl)-D-glucosamine. Phosphoenolpyruvate + UDP-N-acetyl-alpha-D-glucosamine <=> UDP-N-acetyl-3-(1-carboxyvinyl)-D-glucosamine + Orthophosphate (R00660, EC 2.5.1.7). Catalysed by UDP-N-acetylglucosamine 1-carboxyvinyltransferase: murA (G6R40_05830).
6. UDP-N-acetyl-3-(1-carboxyvinyl)-D-glucosamine <=> UDP-N-acetylmuramate. UDP-N-acetylmuramate + NAD+ <=> UDP-N-acetyl-3-(1-carboxyvinyl)-D-glucosamine + NADH + H+ (R03191, EC 1.3.1.98). Catalysed by UDP-N-acetylmuramate dehydrogenase: murB (G6R40_05875). Alternatively: UDP-N-acetylmuramate + NADP+ <=> UDP-N-acetyl-3-(1-carboxyvinyl)-D-glucosamine + NADPH + H+ (R03192, EC 1.3.1.98). Catalysed by UDP-N-acetylmuramate dehydrogenase: murB.

Pantothenate biosynthesis, valine/L-aspartate => pantothenate (module M00119, partly present):
1. L-Valine <=> 3-Methyl-2-oxobutanoic acid. Reaction R01214.
2. 3-Methyl-2-oxobutanoic acid <=> 2-Dehydropantoate. 5,10-Methylenetetrahydrofolate + 3-Methyl-2-oxobutanoic acid + H2O <=> Tetrahydrofolate + 2-Dehydropantoate (R01226, EC 2.1.2.11). Catalysed by 3-methyl-2-oxobutanoate hydroxymethyltransferase: panB (G6R40_11720).
3. 2-Dehydropantoate <=> (R)-Pantoate. Reaction R02472.
4. New starting compound: L-Aspartate <=> beta-Alanine. L-Aspartate <=> beta-Alanine + CO2 (R00489, EC 4.1.1.11). Catalysed by aspartate 1-decarboxylase: G6R40_08100.
5. (R)-Pantoate + beta-Alanine <=> Pantothenate. ATP + (R)-Pantoate + beta-Alanine <=> AMP + Diphosphate + Pantothenate (R02473, EC 6.3.2.1). Catalysed by pantoate--beta-alanine ligase: G6R40_07185.

UDP-GalNAcA biosynthesis, UDP-GlcNAc => UDP-GalNAcA (module M01036, partly present):
1. UDP-N-acetyl-alpha-D-glucosamine <=> UDP-N-acetyl-2-amino-2-deoxy-D-glucuronate. Reaction R00421.
2. UDP-N-acetyl-2-amino-2-deoxy-D-glucuronate <=> UDP-N-acetyl-D-galactosaminuronic acid (R08706, EC 5.1.3.45). Catalysed by UDP-N-acetylglucosamine/UDP-N-acetyl-alpha-D-glucosaminouronate 4-epimerase: G6R40_11075.
3. From the substrate of step 1: UDP-N-acetyl-alpha-D-glucosamine <=> UDP-N-acetyl-D-galactosamine (R00418, EC 5.1.3.7). Catalysed by UDP-N-acetylglucosamine/UDP-N-acetyl-alpha-D-glucosaminouronate 4-epimerase: G6R40_11075.
4. UDP-N-acetyl-D-galactosamine <=> UDP-N-acetyl-D-galactosaminuronic acid. Reaction R06894.

Further reactions:
* Acetyl-CoA <=> Malonyl-CoA. ATP + Acetyl-CoA + HCO3- <=> ADP + Orthophosphate + Malonyl-CoA (R00742, EC 6.4.1.2). Catalysed by acetyl-CoA carboxylase, biotin carboxylase subunit: accC (G6R40_03080), accC (G6R40_12985); acetyl-CoA carboxylase biotin carboxyl carrier protein: accB (G6R40_12990).
* (S)-Methylmalonyl-CoA <=> (R)-Methylmalonyl-CoA. (R)-Methylmalonyl-CoA <=> (S)-Methylmalonyl-CoA (R02765, EC 5.1.99.1). Catalysed by methylmalonyl-CoA/ethylmalonyl-CoA epimerase: mce (G6R40_13700).
* Malonyl-CoA + Acyl-carrier protein <=> Malonyl-[acyl-carrier protein]. Malonyl-CoA + Acyl-carrier protein <=> CoA + Malonyl-[acyl-carrier protein] (R01626, EC 2.3.1.39). Catalysed by [acyl-carrier-protein] S-malonyltransferase: fabD (G6R40_11200).
* Phosphoenolpyruvate <=> Oxaloacetate. Orthophosphate + Oxaloacetate <=> H2O + Phosphoenolpyruvate + CO2 (R00345, EC 4.1.1.31). Catalysed by phosphoenolpyruvate carboxylase: G6R40_04930.
* (2S)-Ethylmalonyl-CoA <=> (2R)-Ethylmalonyl-CoA (R09979, EC 5.1.99.1). Catalysed by methylmalonyl-CoA/ethylmalonyl-CoA epimerase: mce.
* 2-Oxoglutarate <=> L-Glutamate. L-Glutamate + NADP+ + H2O <=> 2-Oxoglutarate + Ammonia + NADPH + H+ (R00248, EC 1.4.1.4). Catalysed by glutamate dehydrogenase (NADP+): gdhA (G6R40_10765).
* D-Erythrose 4-phosphate + Glycerone phosphate <=> Sedoheptulose 1,7-bisphosphate. Sedoheptulose 1,7-bisphosphate <=> Glycerone phosphate + D-Erythrose 4-phosphate (R01829, EC 4.1.2.13). Catalysed by fructose-bisphosphate aldolase, class II: fbaA.
* 7,8-Dihydroneopterin <=> 6-(Hydroxymethyl)-7,8-dihydropterin. 7,8-Dihydroneopterin <=> Glycolaldehyde + 6-(Hydroxymethyl)-7,8-dihydropterin (R03504, EC 4.1.2.25). Catalysed by 7,8-dihydroneopterin aldolase/epimerase/oxygenase: folB (G6R40_12685).
* 6-(Hydroxymethyl)-7,8-dihydropterin <=> 6-Hydroxymethyl-7,8-dihydropterin diphosphate. ATP + 6-(Hydroxymethyl)-7,8-dihydropterin <=> AMP + 6-Hydroxymethyl-7,8-dihydropterin diphosphate (R03503, EC 2.7.6.3). Catalysed by 2-amino-4-hydroxy-6-hydroxymethyldihydropteridine diphosphokinase: folK (G6R40_06835).
* 6-(Hydroxymethyl)-7,8-dihydropterin <=> Dihydropteroate. 6-(Hydroxymethyl)-7,8-dihydropterin + 4-Aminobenzoate <=> Dihydropteroate + H2O (R03066, EC 2.5.1.15). Catalysed by dihydropteroate synthase: folP (G6R40_14245).
* 6-Hydroxymethyl-7,8-dihydropterin diphosphate <=> Dihydropteroate. 6-Hydroxymethyl-7,8-dihydropterin diphosphate + 4-Aminobenzoate <=> Diphosphate + Dihydropteroate (R03067, EC 2.5.1.15). Catalysed by dihydropteroate synthase: folP.
* 15-cis-Phytoene <=> all-trans-Phytofluene. 15-cis-Phytoene + Acceptor <=> all-trans-Phytofluene + Reduced acceptor (R09692, EC 1.3.99.28, 1.3.99.29, 1.3.99.31). Catalysed by phytoene desaturase: crtI (G6R40_06655).
* all-trans-Phytofluene <=> all-trans-zeta-Carotene. all-trans-Phytofluene + Acceptor <=> all-trans-zeta-Carotene + Reduced acceptor (R04787, EC 1.3.99.28, 1.3.99.29, 1.3.99.31). Catalysed by phytoene desaturase: crtI.
* all-trans-zeta-Carotene <=> all-trans-Neurosporene. all-trans-zeta-Carotene + Reduced acceptor + Oxygen <=> all-trans-Neurosporene + 2 H2O + Acceptor (R04798, EC 1.3.99.26, 1.3.99.28, 1.3.99.31). Catalysed by phytoene desaturase: crtI.
* all-trans-Neurosporene <=> Lycopene. all-trans-Neurosporene + Reduced acceptor + Oxygen <=> Lycopene + Acceptor + 2 H2O (R04800, EC 1.3.99.26, 1.3.99.31). Catalysed by phytoene desaturase: crtI.
* Isopentenyl diphosphate <=> Dimethylallyl diphosphate (R01123, EC 5.3.3.2). Catalysed by isopentenyl-diphosphate Delta-isomerase: idi (G6R40_04905).
* Isochorismate <=> 2-Succinyl-5-enolpyruvyl-6-hydroxy-3-cyclohexene-1-carboxylate. Isochorismate + 2-Oxoglutarate <=> 2-Succinyl-5-enolpyruvyl-6-hydroxy-3-cyclohexene-1-carboxylate + CO2 (R08165, EC 2.2.1.9). Catalysed by 2-succinyl-5-enolpyruvyl-6-hydroxy-3-cyclohexene-1-carboxylate synthase: menD (G6R40_10400).
* UDP-N-acetyl-alpha-D-glucosamine <=> UDP-3-O-(3-hydroxytetradecanoyl)-N-acetylglucosamine. (3R)-3-Hydroxytetradecanoyl-[acyl-carrier protein] + UDP-N-acetyl-alpha-D-glucosamine <=> Acyl-carrier protein + UDP-3-O-(3-hydroxytetradecanoyl)-N-acetylglucosamine (R04567, EC 2.3.1.129). Catalysed by UDP-N-acetylglucosamine acyltransferase: lpxA (G6R40_14860).
* UDP-3-O-(3-hydroxytetradecanoyl)-D-glucosamine <=> UDP-2,3-bis(3-hydroxytetradecanoyl)glucosamine. UDP-3-O-(3-hydroxytetradecanoyl)-D-glucosamine + (3R)-3-Hydroxytetradecanoyl-[acyl-carrier protein] <=> UDP-2,3-bis(3-hydroxytetradecanoyl)glucosamine + Acyl-carrier protein (R04550, EC 2.3.1.191). Catalysed by UDP-3-O-[3-hydroxymyristoyl] glucosamine N-acyltransferase: lpxD (G6R40_14850), G6R40_14870.
* UDP-2,3-bis(3-hydroxytetradecanoyl)glucosamine + Lipid X <=> Lipid A disaccharide. UDP-2,3-bis(3-hydroxytetradecanoyl)glucosamine + Lipid X <=> UDP + Lipid A disaccharide (R04606, EC 2.4.1.182). Catalysed by lipid-A-disaccharide synthase: lpxB (G6R40_08940).
* Lipid A disaccharide <=> 2,3,2'3'-Tetrakis(3-hydroxytetradecanoyl)-D-glucosaminyl-1,6-beta-D-glucosamine 1,4'-bisphosphate. ATP + Lipid A disaccharide <=> ADP + 2,3,2'3'-Tetrakis(3-hydroxytetradecanoyl)-D-glucosaminyl-1,6-beta-D-glucosamine 1,4'-bisphosphate (R04657, EC 2.7.1.130). Catalysed by tetraacyldisaccharide 4'-kinase: lpxK (G6R40_12665).
* alpha-D-Glucose 6-phosphate <=> beta-D-Glucose 6-phosphate (R02739, EC 5.3.1.9). Catalysed by glucose-6-phosphate isomerase: pgi.
* Malonyl-[acp] methyl ester <=> 3-Ketoglutaryl-[acp] methyl ester. Malonyl-[acp] methyl ester + Malonyl-[acyl-carrier protein] <=> 3-Ketoglutaryl-[acp] methyl ester + CO2 + Acyl-carrier protein (R10115, EC 2.3.1.179). Catalysed by 3-oxoacyl-[acyl-carrier-protein] synthase II: fabF.
* 3-Ketoglutaryl-[acp] methyl ester <=> 3-Hydroxyglutaryl-[acp] methyl ester. 3-Ketoglutaryl-[acp] methyl ester + NADPH + H+ <=> 3-Hydroxyglutaryl-[acp] methyl ester + NADP+ (R10116, EC 1.1.1.100). Catalysed by 3-oxoacyl-[acyl-carrier protein] reductase: fabG.
* Glutaryl-[acp] methyl ester <=> 3-Ketopimeloyl-[acp] methyl ester. Glutaryl-[acp] methyl ester + Malonyl-[acyl-carrier protein] <=> 3-Ketopimeloyl-[acp] methyl ester + CO2 + Acyl-carrier protein (R10119, EC 2.3.1.179). Catalysed by 3-oxoacyl-[acyl-carrier-protein] synthase II: fabF.
* 3-Ketopimeloyl-[acp] methyl ester <=> 3-Hydroxypimeloyl-[acp] methyl ester. 3-Ketopimeloyl-[acp] methyl ester + NADPH + H+ <=> 3-Hydroxypimeloyl-[acp] methyl ester + NADP+ (R10120, EC 1.1.1.100). Catalysed by 3-oxoacyl-[acyl-carrier protein] reductase: fabG.
* Uridine <=> alpha-D-Ribose 1-phosphate. Uridine + Orthophosphate <=> Uracil + alpha-D-Ribose 1-phosphate (R01876, EC 2.4.2.3). Catalysed by uridine phosphorylase: G6R40_01450.
* GTP <=> 2,5-Diamino-6-(5-phospho-D-ribosylamino)pyrimidin-4(3H)-one. GTP + 4 H2O <=> Formate + 2,5-Diamino-6-(5-phospho-D-ribosylamino)pyrimidin-4(3H)-one + 2 Orthophosphate (R00425, EC 3.5.4.25). Catalysed by GTP cyclohydrolase II: ribA (G6R40_08890); 3,4-dihydroxy 2-butanone 4-phosphate synthase / GTP cyclohydrolase II: ribB (G6R40_06810).
* 2,5-Diamino-6-(5-phospho-D-ribosylamino)pyrimidin-4(3H)-one <=> 5-Amino-6-(5'-phosphoribosylamino)uracil. 2,5-Diamino-6-(5-phospho-D-ribosylamino)pyrimidin-4(3H)-one + H2O <=> 5-Amino-6-(5'-phosphoribosylamino)uracil + Ammonia (R03459, EC 3.5.4.26). Catalysed by diaminohydroxyphosphoribosylaminopyrimidine deaminase / 5-amino-6-(5-phosphoribosylamino)uracil reductase: ribD (G6R40_13655).
* 5-Amino-6-(5'-phosphoribosylamino)uracil <=> 5-Amino-6-(5'-phospho-D-ribitylamino)uracil. 5-Amino-6-(5'-phospho-D-ribitylamino)uracil + NADP+ <=> 5-Amino-6-(5'-phosphoribosylamino)uracil + NADPH + H+ (R03458, EC 1.1.1.193). Catalysed by diaminohydroxyphosphoribosylaminopyrimidine deaminase / 5-amino-6-(5-phosphoribosylamino)uracil reductase: ribD.
* D-Ribulose 5-phosphate <=> L-3,4-Dihydroxybutan-2-one 4-phosphate. D-Ribulose 5-phosphate <=> L-3,4-Dihydroxybutan-2-one 4-phosphate + Formate (R07281, EC 4.1.99.12). Catalysed by 3,4-dihydroxy 2-butanone 4-phosphate synthase / GTP cyclohydrolase II: ribB.
* Thiamin monophosphate <=> Thiamin diphosphate. ATP + Thiamin monophosphate <=> ADP + Thiamin diphosphate (R00617, EC 2.7.4.16). Catalysed by thiamine-monophosphate kinase: thiL (G6R40_10165).
* 1,4-Dihydroxy-2-naphthoate + all-trans-Polyprenyl diphosphate <=> Demethylmenaquinol. all-trans-Polyprenyl diphosphate + 1,4-Dihydroxy-2-naphthoate <=> Demethylmenaquinol + Diphosphate + CO2 (R10757, EC 2.5.1.74). Catalysed by 1,4-dihydroxy-2-naphthoate polyprenyltransferase: menA (G6R40_04255).
* Demethylmenaquinol <=> Menaquinol. Demethylmenaquinol + S-Adenosyl-L-methionine <=> Menaquinol + S-Adenosyl-L-homocysteine (R09736, EC 2.1.1.163). Catalysed by demethylmenaquinone methyltransferase / 2-methoxy-6-polyprenyl-1,4-benzoquinol methylase: ubiE (G6R40_04335).
* 2-Methoxy-6-all-trans-polyprenyl-1,4-benzoquinol <=> 5-Methoxy-2-methyl-3-(all-trans-polyprenyl)benzene-1,4-diol. S-Adenosyl-L-methionine + 2-Methoxy-6-all-trans-polyprenyl-1,4-benzoquinol <=> S-Adenosyl-L-homocysteine + 5-Methoxy-2-methyl-3-(all-trans-polyprenyl)benzene-1,4-diol (R09737, EC 2.1.1.201). Catalysed by demethylmenaquinone methyltransferase / 2-methoxy-6-polyprenyl-1,4-benzoquinol methylase: ubiE.
* (2S,4S)-4-Hydroxy-2,3,4,5-tetrahydrodipicolinate <=> 2,3,4,5-Tetrahydrodipicolinate. 2,3,4,5-Tetrahydrodipicolinate + NAD+ + H2O <=> (2S,4S)-4-Hydroxy-2,3,4,5-tetrahydrodipicolinate + NADH + H+ (R04198, EC 1.17.1.8). Catalysed by 4-hydroxy-tetrahydrodipicolinate reductase: dapB (G6R40_13320).
* (2S,4S)-4-Hydroxy-2,3,4,5-tetrahydrodipicolinate <=> 2,3,4,5-Tetrahydrodipicolinate. 2,3,4,5-Tetrahydrodipicolinate + NADP+ + H2O <=> (2S,4S)-4-Hydroxy-2,3,4,5-tetrahydrodipicolinate + NADPH + H+ (R04199, EC 1.17.1.8). Catalysed by 4-hydroxy-tetrahydrodipicolinate reductase: dapB.
* meso-2,6-Diaminoheptanedioate <=> L-Lysine. meso-2,6-Diaminoheptanedioate <=> L-Lysine + CO2 (R00451, EC 4.1.1.20). Catalysed by diaminopimelate decarboxylase: lysA (G6R40_10470).
* N-Succinyl-2-L-amino-6-oxoheptanedioate <=> N-Succinyl-LL-2,6-diaminoheptanedioate. N-Succinyl-LL-2,6-diaminoheptanedioate + 2-Oxoglutarate <=> N-Succinyl-2-L-amino-6-oxoheptanedioate + L-Glutamate (R04475, EC 2.6.1.17). Catalysed by acetylornithine/N-succinyldiaminopimelate aminotransferase: G6R40_06135.
* Dimethylbenzimidazole <=> N1-(5-Phospho-alpha-D-ribosyl)-5,6-dimethylbenzimidazole. Nicotinate D-ribonucleotide + Dimethylbenzimidazole <=> Nicotinate + N1-(5-Phospho-alpha-D-ribosyl)-5,6-dimethylbenzimidazole + H+ (R04148, EC 2.4.2.21). Catalysed by nicotinate-nucleotide--dimethylbenzimidazole phosphoribosyltransferase: cobT (G6R40_01390).
* N1-(5-Phospho-alpha-D-ribosyl)-5,6-dimethylbenzimidazole <=> alpha-Ribazole. N1-(5-Phospho-alpha-D-ribosyl)-5,6-dimethylbenzimidazole + H2O <=> alpha-Ribazole + Orthophosphate (R04594, EC 3.1.3.73). Catalysed by alpha-ribazole phosphatase: cobC (G6R40_01380).
* 2-Hydroxy-6-ketononatrienedioate <=> 2-Hydroxy-2,4-pentadienoate. 2-Hydroxy-6-ketononatrienedioate + H2O <=> 2-Hydroxy-2,4-pentadienoate + Fumarate (R06789, EC 3.7.1.14). Catalysed by 2-hydroxy-6-oxonona-2,4-dienedioate hydrolase: G6R40_10050.
* Phenylacetyl-CoA <=> 2-(1,2-Epoxy-1,2-dihydrophenyl)acetyl-CoA. Phenylacetyl-CoA + Oxygen + NADPH + H+ <=> 2-(1,2-Epoxy-1,2-dihydrophenyl)acetyl-CoA + H2O + NADP+ (R09838, EC 1.14.13.149). Catalysed by ring-1,2-phenylacetyl-CoA epoxidase subunit PaaA: paaA (G6R40_11960); ring-1,2-phenylacetyl-CoA epoxidase subunit PaaB: paaB (G6R40_11965); ring-1,2-phenylacetyl-CoA epoxidase subunit PaaC: paaC (G6R40_11970); ring-1,2-phenylacetyl-CoA epoxidase subunit PaaD: paaJ (G6R40_11975).
* 2-Oxepin-2(3H)-ylideneacetyl-CoA <=> 3-Oxo-5,6-dehydrosuberyl-CoA semialdehyde. 2-Oxepin-2(3H)-ylideneacetyl-CoA + H2O <=> 3-Oxo-5,6-dehydrosuberyl-CoA semialdehyde (R09836, EC 3.3.2.12). Catalysed by oxepin-CoA hydrolase / 3-oxo-5,6-dehydrosuberyl-CoA semialdehyde dehydrogenase: paaZ (G6R40_11990).
* 3-Oxo-5,6-dehydrosuberyl-CoA semialdehyde <=> 3-Oxo-5,6-dehydrosuberyl-CoA. 3-Oxo-5,6-dehydrosuberyl-CoA semialdehyde + NADP+ + H2O <=> 3-Oxo-5,6-dehydrosuberyl-CoA + NADPH + H+ (R09820, EC 1.2.1.91). Catalysed by oxepin-CoA hydrolase / 3-oxo-5,6-dehydrosuberyl-CoA semialdehyde dehydrogenase: paaZ.
* 3,4-Dihydroxy-L-phenylalanine <=> 4,5-seco-Dopa. 3,4-Dihydroxy-L-phenylalanine + Oxygen <=> 4,5-seco-Dopa (R08836, EC 1.13.11.-). Catalysed by 4,5-DOPA dioxygenase extradiol: ygiD (G6R40_12555).
* Coproporphyrin III <=> Fe-coproporphyrin III. Fe-coproporphyrin III + 2 H+ <=> Coproporphyrin III + Fe2+ (R11329, EC 4.99.1.9). Catalysed by protoporphyrin/coproporphyrin ferrochelatase: hemH.
* (Z)-But-2-ene-1,2,3-tricarboxylate <=> (2S,3R)-3-Hydroxybutane-1,2,3-tricarboxylate. (2S,3R)-3-Hydroxybutane-1,2,3-tricarboxylate <=> (Z)-But-2-ene-1,2,3-tricarboxylate + H2O (R04425, EC 4.2.1.99). Catalysed by aconitate hydratase 2 / 2-methylisocitrate dehydratase: G6R40_11750.
* (2S,3R)-3-Hydroxybutane-1,2,3-tricarboxylate <=> Succinate. (2S,3R)-3-Hydroxybutane-1,2,3-tricarboxylate <=> Pyruvate + Succinate (R00409, EC 4.1.3.30). Catalysed by isocitrate/methylisocitrate lyase: aceA.
* 3-Methylcrotonyl-CoA <=> 3-Methylglutaconyl-CoA. ATP + 3-Methylcrotonyl-CoA + HCO3- <=> ADP + Orthophosphate + 3-Methylglutaconyl-CoA (R04138, EC 6.4.1.4). Catalysed by 3-methylcrotonyl-CoA carboxylase beta subunit: G6R40_07460.
* (S)-3-Hydroxy-3-methylglutaryl-CoA <=> Acetoacetate. (S)-3-Hydroxy-3-methylglutaryl-CoA <=> Acetyl-CoA + Acetoacetate (R01360, EC 4.1.3.4). Catalysed by hydroxymethylglutaryl-CoA lyase: G6R40_09695.
* N-Acetyl-L-glutamate <=> N-Acetyl-L-glutamate 5-phosphate. ATP + N-Acetyl-L-glutamate <=> ADP + N-Acetyl-L-glutamate 5-phosphate (R02649, EC 2.7.2.8). Catalysed by acetylglutamate kinase: argB (G6R40_05035).
* N-Acetyl-L-glutamate 5-semialdehyde <=> N-Acetylornithine. N-Acetylornithine + 2-Oxoglutarate <=> N-Acetyl-L-glutamate 5-semialdehyde + L-Glutamate (R02283, EC 2.6.1.11). Catalysed by acetylornithine/N-succinyldiaminopimelate aminotransferase: G6R40_06135.
* N-(L-Arginino)succinate <=> L-Arginine + Fumarate. N-(L-Arginino)succinate <=> Fumarate + L-Arginine (R01086, EC 4.3.2.1). Catalysed by argininosuccinate lyase: argH (G6R40_05025).
* Pantetheine 4'-phosphate <=> Dephospho-CoA. ATP + Pantetheine 4'-phosphate <=> Diphosphate + Dephospho-CoA (R03035, EC 2.7.7.3). Catalysed by pantetheine-phosphate adenylyltransferase: coaD (G6R40_05760).
* Nitrite <=> Nitric oxide. Nitric oxide + H2O + Ferricytochrome c <=> Nitrite + Ferrocytochrome c + H+ (R00783, EC 1.7.2.1). Catalysed by nitrite reductase (NO-forming): nirK (G6R40_00485).
* Nitrite <=> Nitric oxide. Nitric oxide + H2O + Oxidized azurin <=> Nitrite + Reduced azurin + H+ (R00785, EC 1.7.2.1). Catalysed by nitrite reductase (NO-forming): nirK.
* 7,8-Dihydroneopterin 3'-triphosphate <=> 6-Carboxy-5,6,7,8-tetrahydropterin. 7,8-Dihydroneopterin 3'-triphosphate + H2O <=> 6-Carboxy-5,6,7,8-tetrahydropterin + Acetaldehyde + Triphosphate (R09959, EC 4.1.2.50). Catalysed by 6-pyruvoyltetrahydropterin/6-carboxytetrahydropterin synthase: queD.
* 2-Dehydro-3-deoxy-D-arabino-heptonate 7-phosphate <=> 3-Dehydroquinate. 2-Dehydro-3-deoxy-D-arabino-heptonate 7-phosphate <=> 3-Dehydroquinate + Orthophosphate (R03083, EC 4.2.3.4). Catalysed by 3-dehydroquinate synthase: aroB (G6R40_04760).
* 3-Dehydroquinate <=> 3-Dehydroshikimate. 3-Dehydroquinate <=> 3-Dehydroshikimate + H2O (R03084, EC 4.2.1.10). Catalysed by 3-dehydroquinate dehydratase II: aroQ (G6R40_08760).
* 5-O-(1-Carboxyvinyl)-3-phosphoshikimate <=> Chorismate. 5-O-(1-Carboxyvinyl)-3-phosphoshikimate <=> Chorismate + Orthophosphate (R01714, EC 4.2.3.5). Catalysed by chorismate synthase: aroC (G6R40_08980).
* Acetate <=> Acetyl-CoA. ATP + Acetate + CoA <=> AMP + Diphosphate + Acetyl-CoA (R00235, EC 6.2.1.1). Catalysed by acetyl-CoA synthetase: acs (G6R40_05100).
* 5,10-Methylenetetrahydrofolate <=> 5-Methyltetrahydrofolate. 5-Methyltetrahydrofolate + NAD+ <=> 5,10-Methylenetetrahydrofolate + NADH + H+ (R07168, EC 1.5.1.54). Catalysed by methylenetetrahydrofolate reductase (NADH): metF (G6R40_11320).
* 2-Oxo-3-hydroxy-4-phosphobutanoate <=> O-Phospho-4-hydroxy-L-threonine. O-Phospho-4-hydroxy-L-threonine + 2-Oxoglutarate <=> 2-Oxo-3-hydroxy-4-phosphobutanoate + L-Glutamate (R05085, EC 2.6.1.52). Catalysed by phosphoserine aminotransferase: serC (G6R40_14465).
* Pyridoxine phosphate <=> Pyridoxal phosphate. Pyridoxine phosphate + Oxygen <=> Hydrogen peroxide + Pyridoxal phosphate (R00278, EC 1.4.3.5). Catalysed by pyridoxamine 5'-phosphate oxidase: pdxH (G6R40_06120).
* IMP <=> Inosine. IMP + H2O <=> Inosine + Orthophosphate (R01126, EC 3.1.3.5). Catalysed by 5'/3'-nucleotidase: surE (G6R40_10365).
* AMP <=> Adenosine. AMP + H2O <=> Adenosine + Orthophosphate (R00183, EC 3.1.3.5). Catalysed by 5'/3'-nucleotidase: surE.
* Thiamin monophosphate <=> Thiamine. Thiamin monophosphate + H2O <=> Thiamine + Orthophosphate (R02135, EC 3.1.3.100). Catalysed by ribosome biogenesis GTPase / thiamine phosphate phosphatase: rsgA (G6R40_14405).
* L-Glutamine <=> Carbamoyl phosphate. 2 ATP + L-Glutamine + HCO3- + H2O <=> 2 ADP + Orthophosphate + L-Glutamate + Carbamoyl phosphate (R00575, EC 6.3.5.5). Catalysed by carbamoyl-phosphate synthase large subunit: carB (G6R40_05000); carbamoyl-phosphate synthase small subunit: carA (G6R40_05010).
* L-Histidine <=> Urocanate. L-Histidine <=> Urocanate + Ammonia (R01168, EC 4.3.1.3). Catalysed by histidine ammonia-lyase: hutH (G6R40_12565).
* N-Formimino-L-glutamate <=> L-Glutamate. N-Formimino-L-glutamate + H2O <=> L-Glutamate + Formamide (R02285, EC 3.5.3.8). Catalysed by formiminoglutamase: hutG (G6R40_09175).
* L-Serine <=> O-Acetyl-L-serine. L-Serine + Acetyl-CoA <=> O-Acetyl-L-serine + CoA (R00586, EC 2.3.1.30). Catalysed by serine O-acetyltransferase: G6R40_11000.
* dTDP <=> dTTP. ATP + dTDP <=> ADP + dTTP (R02093, EC 2.7.4.6). Catalysed by nucleoside-diphosphate kinase: G6R40_14410.
* D-Glucuronate <=> D-Fructuronate (R01482, EC 5.3.1.12). Catalysed by glucuronate isomerase: uxaC (G6R40_01020).
* 4-Fumarylacetoacetate <=> Acetoacetate + Fumarate. Acetoacetate + Fumarate <=> 4-Fumarylacetoacetate + H2O (R01364, EC 3.7.1.2). Catalysed by fumarylacetoacetase: fahA (G6R40_05270).
* D-Galacturonate <=> D-Tagaturonate (R01983, EC 5.3.1.12). Catalysed by glucuronate isomerase: uxaC.
* UDP <=> UTP. ATP + UDP <=> ADP + UTP (R00156, EC 2.7.4.6). Catalysed by nucleoside-diphosphate kinase: G6R40_14410.
* CTP <=> CDP. ATP + CDP <=> ADP + CTP (R00570, EC 2.7.4.6). Catalysed by nucleoside-diphosphate kinase: G6R40_14410.
* UDP-alpha-D-galactose <=> UDP-glucose. UDP-glucose <=> UDP-alpha-D-galactose (R00291, EC 5.1.3.2). Catalysed by UDP-glucose 4-epimerase: galE (G6R40_04915).
* UDP-2-acetamido-2,6-dideoxy-beta-L-talose <=> UDP-N-acetyl-beta-L-fucosamine (R10676, EC 5.1.3.28). Catalysed by UDP-N-acetyl-L-fucosamine synthase: wecB (G6R40_05590).
* L-Ornithine <=> L-Glutamate 5-semialdehyde. L-Ornithine + 2-Oxoglutarate <=> L-Glutamate 5-semialdehyde + L-Glutamate (R00667, EC 2.6.1.13). Catalysed by ornithine--oxo-acid transaminase: rocD (G6R40_12980).
* GMP <=> Guanosine. GMP + H2O <=> Guanosine + Orthophosphate (R01227, EC 3.1.3.5). Catalysed by 5'/3'-nucleotidase: surE.
* 3-Phosphonooxypyruvate <=> O-Phospho-L-serine. O-Phospho-L-serine + 2-Oxoglutarate <=> 3-Phosphonooxypyruvate + L-Glutamate (R04173, EC 2.6.1.52). Catalysed by phosphoserine aminotransferase: serC.
* Prephenate <=> Phenylpyruvate. Prephenate <=> Phenylpyruvate + H2O + CO2 (R01373, EC 4.2.1.51). Catalysed by prephenate dehydratase: pheA (G6R40_04675).
* Isocitrate <=> Citrate. Citrate <=> Isocitrate (R01324, EC 4.2.1.3). Catalysed by aconitate hydratase 2 / 2-methylisocitrate dehydratase: G6R40_11750.
* L-Arogenate <=> L-Phenylalanine. L-Arogenate <=> L-Phenylalanine + H2O + CO2 (R00691, EC 4.2.1.51). Catalysed by prephenate dehydratase: pheA.
* L-Glutamate 5-semialdehyde <=> L-Glutamate. L-Glutamate 5-semialdehyde + NADP+ + H2O <=> L-Glutamate + NADPH + H+ (R13148, EC 1.2.1.88). Catalysed by 1-pyrroline-5-carboxylate dehydrogenase: pruA (G6R40_04605).
* Hexadecanoic acid <=> Palmitoyl-CoA. ATP + Hexadecanoic acid + CoA <=> AMP + Palmitoyl-CoA + Diphosphate (R01280, EC 6.2.1.3). Catalysed by long-chain-fatty-acid---CoA ligase: G6R40_00435.
* Ubiquinone + NADH + H+ => Ubiquinol + NAD+. Ubiquinone + NADH + H+ + 4 H+ <=> Ubiquinol + NAD+ + 4 H+ (R11945, EC 7.1.1.2). Catalysed by NADH-quinone oxidoreductase subunit D: nuoD (G6R40_13615); NADH-quinone oxidoreductase subunit F: nuoF (G6R40_13605); NADH-quinone oxidoreductase subunit H: nuoH (G6R40_13590); NADH-quinone oxidoreductase subunit I: G6R40_13585; NADH-quinone oxidoreductase subunit K: nuoK (G6R40_13575); NADH-quinone oxidoreductase subunit L: nuoL (G6R40_13570).
